formaldehyde assimilation III (dihydroxyacetone cycle) in Pseudomonas putida KT2440
Subsystem of RA10 (SystemsBioinformatics/pub-data), a genome-scale metabolic model of Pseudomonas putida KT2440. It holds 9 reactions and 9 genes.

1. phosphoglycerate kinase;3-phosphoglycerate kinase (PHOSGLYPHOS-RXN), EC 2.7.2.3
   ATP + 3-phospho-D-glycerate ⇌ ADP + 3-phospho-D-glyceroyl-phosphate  (system)
   Genes: PP_4963

2. glyceraldehyde-3-phosphate dehydrogenase;glyceraldehyde 3-phosphate dehydrogenase;NAD+-dependent glyceraldehyde-3-phosphate dehydrogenase;NAD-dependent glyceraldehyde-3-phosphate dehydrogenase (GAPOXNPHOSPHN-RXN), EC 1.2.1.12
   D-glyceraldehyde 3-phosphate + NAD+ + phosphate ⇌ 3-phospho-D-glyceroyl-phosphate + NADH + H+  (system)
   Genes: PP_1009 or PP_2149

3. fructose 1,6-bisphosphatase;fructose-1,6-bisphosphatase;fructose-1,6-biphosphate phosphatase (F16BDEPHOS-RXN), EC 3.1.3.11
   fructose 1,6-bisphosphate + H2O → beta-D-fructofuranose 6-phosphate + phosphate  (system)
   Genes: PP_5040

4. transaldolase (TRANSALDOL-RXN), EC 2.2.1.2
   Sedoheptulose7-phosphate + D-glyceraldehyde 3-phosphate ⇌ D-erythrose 4-phosphate + beta-D-fructofuranose 6-phosphate  (system)
   Genes: PP_2168

5. transketolase;D-fructose 6-phosphate:D-glyceraldehyde-3-phosphate glycolaldehydetransferase (2TRANSKETO-RXN), EC 2.2.1.1
   D-erythrose 4-phosphate + D-xylulose 5-phosphate ⇌ beta-D-fructofuranose 6-phosphate + D-glyceraldehyde 3-phosphate  (system)
   Genes: PP_4965

6. triosephosphate isomerase;triose-phosphate isomerase;D-glyceraldehyde-3-phosphate aldose-ketose-isomerase;triose phosphate isomerase (TRIOSEPISOMERIZATION-RXN), EC 5.3.1.1
   D-glyceraldehyde 3-phosphate ⇌ glycerone phosphate  (system)
   Genes: PP_4715

7. sedoheptulose-7-phosphate:D-glyceraldehyde-3-phosphate glycoaldehyde transferase;transketolase (1TRANSKETO-RXN), EC 2.2.1.1
   Sedoheptulose7-phosphate + D-glyceraldehyde 3-phosphate ⇌ ribose-5-phosphate + D-xylulose 5-phosphate  (system)
   Genes: PP_4965

8. ribose-5-phosphate isomerase A;ribose 5-phosphate isomerase (RIB5PISOM-RXN), EC 5.3.1.6
   ribose-5-phosphate ⇌ D-ribulose 5-phosphate  (system)
   Genes: PP_5150

9. ribulose phosphate 3-epimerase;ribulose-phosphate 3-epimerase;pentose-5-phosphate 3-epimerase (RIBULP3EPIM-RXN), EC 5.1.3.1
   D-ribulose 5-phosphate ⇌ D-xylulose 5-phosphate  (system)
   Genes: PP_0415

Genes: PP_4963, PP_2168, PP_4965, PP_4715, PP_0415, PP_5150, PP_5040, PP_1009, PP_2149